iCN718 strain model 470.3774: Reactions with no subsystem
Organism: Acinetobacter baumannii strain 470.3774
67 reactions and 29 genes.

1. Mannose 1 phosphate guanylyltransferase (MAN1PT), EC 2.7.7.13
   GTP C10H12N5O14P3 + H+ + D-Mannose 1-phosphate <=> GDP-D-mannose + Diphosphate  (cytosol)

2. EXOPOLYS
   2.794 DTDP-L-rhamnose + 0.265 GDP-D-mannose + 2.117 D-Glucose => 2.794 DTDP C10H13N2O11P2 + 0.265 UDP C9H11N2O12P2  (cytosol)

3. UMP kinase (UMPK), EC 2.7.4.14, 2.7.4.22, 2.7.4.4
   ATP C10H12N5O13P3 + UMP C9H11N2O9P <=> ADP C10H12N5O10P2 + UDP C9H11N2O12P2  (cytosol)
   Genes: ABAYE2062 or ABAYE1577

4. Hydroxypyruvate isomerase (HPYRI), EC 5.3.1.22
   Hydroxypyruvate <=> 2-Hydroxy-3-oxopropanoate  (cytosol)
   Genes: ABAYE3188

5. L-aspartate oxidase (ASPO1), EC 1.4.3.16, 1.4.3.2
   L-Aspartate + H2O + O2 => Hydrogen peroxide + Ammonium + Oxaloacetate  (cytosol)
   Genes: ABAYE0935

6. Coproporphyrinogen oxidase (O2 required) (CPPPGO), EC 1.3.3.3
   Coproporphyrinogen III + 2 H+ + O2 => 2 CO2 + 2 H2O + Protoporphyrinogen IX  (cytosol)
   Genes: ABAYE0378

7. Acetate transporter (ACtr)
   Acetate [extracellular space] => Acetate [cytosol]

8. Inorganic phosphate exchange, diffusion (PIt)
   Phosphate [cytosol] => Phosphate [extracellular space]
   Genes: ABAYE2820

9. 2-dehydro-3-deoxy-phosphogluconate aldolase (DDPGA), EC 4.1.3.16, 4.1.3.42
   4 Hydroxy 2 oxoglutarate C5H4O6 <=> Glyoxylate + Pyruvate  (cytosol)
   Genes: ABAYE3280

10. Glycolate dehydrogenase (NAD) (GLYCLTDx), EC 1.1.1.26, 1.1.1.29, 1.1.1.79
   Glyoxylate + H+ + NADH <=> Glycolate C2H3O3 + NAD+  (cytosol)

11. Glycolate dehydrogenase (NADP) (GLYCLTDy), EC 1.1.1.79
   Glyoxylate + H+ + NADPH <=> Glycolate C2H3O3 + NADP+  (cytosol)

12. Methylisocitrate lyase (MCITL2), EC 4.1.3.30
   Methylisocitrate <=> Pyruvate + Succinate  (cytosol)
   Genes: ABAYE3793

13. Acetolactate synthase (step 2) (ACLSb)
   2-(alpha-Hydroxyethyl)thiamine diphosphate + Pyruvate => (S)-2-Acetolactate + Thiamine diphosphate  (cytosol)
   Genes: (ABAYE2836 or ABAYE3239 or ABAYE3240) or ABAYE1030 or ABAYE0157 or (ABAYE1947 and ABAYE1948)

14. PDC
   2-(alpha-Hydroxyethyl)thiamine diphosphate <=> Acetaldehyde + Thiamine diphosphate  (cytosol)
   Genes: ABAYE1030

15. GGTP1
   5-l-glutamyl-peptide + Taurine C2H7NO3S => 5-l-glutamyl-taurine + Peptide  (cytosol)
   Genes: ABAYE2905

16. GGTP2
   5-l-glutamyl-peptide + Se-methylselenocysteine => Gamma-gamma-se-methylselenocysteine + Peptide  (cytosol)
   Genes: ABAYE2905

17. (3R)-3-Hydroxybutanoyl-CoA hydro-lyase (HBCHLR), EC 4.2.1.55
   (R)-3-Hydroxybutyryl-CoA <=> Crotonoyl-CoA + H2O  (cytosol)
   Genes: ABAYE2836 or ABAYE3239 or ABAYE3240

18. Valine transaminase (VALTA), EC 2.6.1.42, 2.6.1.6
   2-Oxoglutarate + L-Valine <=> 3-Methyl-2-oxobutanoate + L-Glutamate  (cytosol)
   Genes: ABAYE0483

19. PROTEIN
   0.488 L-Alanine + 0.281 L-Arginine + 0.229 L-Asparagine + 0.229 L-Aspartate + 40 ATP C10H12N5O13P3 + 0.087 L-Cysteine + 0.25 L-Glutamine + 0.25 L-Glutamate + 0.582 Glycine + 0.09 L-Histidine + 0.276 L-Isoleucine + 0.428 L-Leucine + 0.326 L-Lysine + 0.146 L-Methionine + 0.176 L-Phenylalanine + 0.21 L-Proline + 0.205 L-Serine + 0.241 L-Threonine + 0.054 L-Tryptophan + 0.131 L-Tyrosine + 0.402 L-Valine => 40 ADP C10H12N5O10P2 + 40 Phosphate + protein  (cytosol)

20. MTAM_1
   5-Formyltetrahydrofolate + 2 H+ <=> H2O + 5,10-Methenyltetrahydrofolate  (cytosol)

21. Sodium transport (uniport) (NAt)
   Sodium [extracellular space] <=> Sodium [cytosol]

22. O2 transport  diffusion (O2t)
   O2 [extracellular space] <=> O2 [cytosol]

23. Undecaprenyl diphosphate synthase (UDCPDPS), EC 2.5.1, 2.5.1.31, 2.5.1.
   Farnesyl diphosphate + 8 Isopentenyl diphosphate => 8 Diphosphate + Undecaprenyl diphosphate  (cytosol)

24. 4-(cytidine 5'-diphospho)-2-C-methyl-D-erythritol kinase (CDPMEK), EC 2.7.1.148
   4-(cytidine 5'-diphospho)-2-C-methyl-D-erythritol + ATP C10H12N5O13P3 => 2-phospho-4-(cytidine 5'-diphospho)-2-C-methyl-D-erythritol + ADP C10H12N5O10P2 + H+  (cytosol)

25. Isopentenyl-diphosphate D-isomerase (IPDDI), EC 5.3.3.2
   Isopentenyl diphosphate => Dimethylallyl diphosphate  (cytosol)

26. 1-hydroxy-2-methyl-2-(E)-butenyl 4-diphosphate reductase (dmpp) (DMPPS), EC 1.17.1.2
   1-hydroxy-2-methyl-2-(E)-butenyl 4-diphosphate + H+ + NADH => Dimethylallyl diphosphate + H2O + NAD+  (cytosol)

27. ATP synthase (four protons for one ATP) (ATPS4r), EC 3.6.3.14
   ADP C10H12N5O10P2 [cytosol] + 4 H+ [extracellular space] + Phosphate [cytosol] <=> ATP C10H12N5O13P3 [cytosol] + H2O [cytosol] + 3 H+ [cytosol]

28. PYR5CD2
   1-Pyrroline-5-carboxylate + 2 H2O + NADP+ => L-Glutamate + H+ + NADH  (cytosol)

29. L arabinoase extracellular transport (ARAB_Lt)
   L-Arabinose [extracellular space] => L-Arabinose [cytosol]

30. D-galactose transport via ABC system (GALabc), EC 3.6.3.17
   ATP C10H12N5O13P3 [cytosol] + D-Galactose [extracellular space] + H2O [cytosol] => ADP C10H12N5O10P2 [cytosol] + D-Galactose [cytosol] + H+ [cytosol] + Phosphate [cytosol]

31. Mannose transport via ABC transporter (MANabc)
   ATP C10H12N5O13P3 [cytosol] + H2O [cytosol] + D-Mannose [extracellular space] => ADP C10H12N5O10P2 [cytosol] + H+ [cytosol] + D-Mannose [cytosol] + Phosphate [cytosol]

32. Glycerol transport via channel (GLYCt)
   Glycerol [cytosol] => Glycerol [extracellular space]

33. D xylose reversible transport (XYLt)
   D-Xylose [extracellular space] => D-Xylose [cytosol]

34. D-ribose transport via ABC system (RIBabc), EC 3.6.3.17
   ATP C10H12N5O13P3 [cytosol] + H2O [cytosol] + D-Ribose [extracellular space] => ADP C10H12N5O10P2 [cytosol] + H+ [cytosol] + Phosphate [cytosol] + D-Ribose [cytosol]

35. L-rhamnose transport (ATP-dependent) (RMNabc)
   ATP C10H12N5O13P3 [cytosol] + H2O [cytosol] + L-Rhamnose [extracellular space] => ADP C10H12N5O10P2 [cytosol] + H+ [cytosol] + Phosphate [cytosol] + L-Rhamnose [cytosol]

36. D-aspartate transport, extracellular (ASPDTDe)
   D-Aspartate [cytosol] => D-Aspartate [extracellular space]

37. Maltotriose transport via ABC system (MALTTRabc), EC 3.6.3
   ATP C10H12N5O13P3 [cytosol] + H2O [cytosol] + Maltotriose C18H32O16 [extracellular space] => ADP C10H12N5O10P2 [cytosol] + H+ [cytosol] + Maltotriose C18H32O16 [cytosol] + Phosphate [cytosol]

38. Inositol transport in via ABC transport (INSTabc)
   ATP C10H12N5O13P3 [cytosol] + H2O [cytosol] + Myo-Inositol [extracellular space] => ADP C10H12N5O10P2 [cytosol] + H+ [cytosol] + Myo-Inositol [cytosol] + Phosphate [cytosol]

39. Propionate transport inout via proton symport (PPAt6)
   H+ [extracellular space] + Propionate (n-C3:0) [extracellular space] => H+ [cytosol] + Propionate (n-C3:0) [cytosol]

40. D malate transport in via proton symport (MAL_Dt2)
   H+ [extracellular space] + D-Malate [extracellular space] => H+ [cytosol] + D-Malate [cytosol]

41. Pyruvate transport in via proton symport (PYRt2)
   H+ [extracellular space] + Pyruvate [extracellular space] => H+ [cytosol] + Pyruvate [cytosol]

42. LACLt2
   L-Lactate [extracellular space] <=> L-Lactate [cytosol]
   Genes: ABAYE3799

43. 2-Oxobutanoate transport (transport mechanism unknown - evidence from biolog data) (2OBUT_Et)
   2-Oxobutanoate [extracellular space] <=> 2-Oxobutanoate [cytosol]

44. 2-Oxobutanoate formate lyase (OBTFL), EC 2.3.1, 2.3.1.54
   2-Oxobutanoate + CoA => Formate + Propanoyl-CoA  (cytosol)

45. GAR transformylase-T (GART), EC 2.1.2, 2.1.2.-
   ATP C10H12N5O13P3 + Formate + N1-(5-Phospho-D-ribosyl)glycinamide => ADP C10H12N5O10P2 + N2-Formyl-N1-(5-phospho-D-ribosyl)glycinamide + H+ + Phosphate  (cytosol)
   Genes: ABAYE2179

46. FGFT
   N2-Formyl-N1-(5-phospho-D-ribosyl)glycinamide + 3 H+ + 5,6,7,8-Tetrahydrofolate => N1-(5-Phospho-D-ribosyl)glycinamide + H2O + 5,10-Methenyltetrahydrofolate  (cytosol)
   Genes: ABAYE0888 or ABAYE2179

47. Purine-nucleoside phosphorylase (Adenosine) (PUNP1), EC 2.4.2.1
   Adenosine + Phosphate <=> Adenine + Alpha-D-Ribose 1-phosphate  (cytosol)
   Genes: ABAYE0062

48. Glycine oxidase (GLYO1), EC 1.4.3.19, 1.4.3.3
   Glycine + H2O + O2 => Glyoxylate + Hydrogen peroxide + Ammonium  (cytosol)
   Genes: ABAYE2910

49. HPOXR
   2 Hydrogen peroxide => 2 H2O + 2 O2  (cytosol)

50. Methyl cis aconitase (MCA)
   2-Methylcitrate => Methylisocitrate  (cytosol)

51. 3-oxopropionyl-CoA:NAD+ oxidoreductase (OCDOR)
   H+ + Malonyl CoA C24H33N7O19P3S + NADPH => 3-oxopropionyl-CoA + H2O + NADP+  (cytosol)

52. 3-hydroxypropionyl-CoA:NADP+ oxidoreductase (HPCOR), EC 1.1.1.-
   3-oxopropionyl-CoA + H+ + NADPH => 3-Hydroxypropionyl-CoA + NADP+  (cytosol)

53. Citrate lyase (CITL), EC 4.1.3.6
   Citrate => Acetate + Oxaloacetate  (cytosol)

54. GLCD
   D-Glucose + NADP+ => D-Gluconate + NADPH  (cytosol)
   Genes: ABAYE0351

55. ARApts
   Phosphoenolpyruvate [cytosol] + D-Xylose [extracellular space] => Pyruvate [cytosol] + D-Xylulose 5-phosphate [cytosol]

56. XYLpts
   D-Xylose [extracellular space] => D-Xylulose 5-phosphate [cytosol]

57. Nitrite transport, extracellular (NARK)
   Nitrite [extracellular space] => Nitrite [cytosol]
   Genes: ABAYE1150 or ABAYE1725 or ABAYE1768 or ABAYE1785

58. DNA
   4.4 ATP C10H12N5O13P3 + 0.987 DATP C10H12N5O12P3 + 0.631 DCTP C9H12N3O13P3 + 0.631 DGTP C10H12N5O13P3 + 0.987 DTTP C10H13N2O14P3 => 4.4 ADP C10H12N5O10P2 + 4.4 Phosphate + 3.237 Diphosphate  (cytosol)

59. Dna sink transport reaction (DNADRAIN)
   =>

60. RNA
   2.045 ATP C10H12N5O13P3 + 0.686 CTP C9H12N3O14P3 + 0.92 GTP C10H12N5O14P3 + 0.689 UTP C9H11N2O15P3 => 1.25 ADP C10H12N5O10P2 + 1.25 Phosphate + 3.091 Diphosphate + RNA c  (cytosol)

61. CAV
   0.163 CoA + 0.159 FAD + 0.274 FMN C17H19N4O9P + 0.405 Menaquinone 8 + 0.188 NAD+ + 0.168 NADP+ + 0.739 Pyridoxine + 0.281 5,6,7,8-Tetrahydrofolate => Cav c  (cytosol)

62. PHOSPHOLIPID
   0.12 2-Acyl-sn-glycero-3-phosphoethanolamine (n-C16:0) + 0.168 Cardiolipin (tetrahexadecanoyl, n-C16:0) + 0.548 Phosphatidylethanolamine (dihexadecanoyl, n-C16:0) + 0.302 Phosphatidylglycerol (dihexadecanoyl, n-C16:0) => Phospholipid c  (cytosol)

63. LIPIDS
   0.157 Beta hydroxy dodecanoic acid + 0.058 Decanoyl acyl carrier protein + 0.185 Dodecanoyl-ACP + 0.067 Heptadecanoyl-ACP + 0.06 Heptadecenoyl-ACP + 1.082 Hexanoyl acyl carrier protein + 0.74 Hexadecenoyl-ACP + 0.032 Octanoyl acyl carrier protein + 1.443 Octadecenoyl-ACP + 0.012 Pentadecanoyl-ACP + 0.013 Tetradecanoyl-ACP => 3.692 Acyl carrier protein + Lipids c  (cytosol)

64. LPS_1
   0.079 Beta hydroxy dodecanoic acid + 0.071 Beta hydroxy tetradecanoic acid + 0.037 Dodecanoyl-ACP + 0.018 DTDP-L-rhamnose + 0.821 D-Glucose + 0.014 Hexanoyl acyl carrier protein + 0.182 3-Deoxy-D-manno-2-octulosonate + 0.009 Octanoyl acyl carrier protein + 0.008 Octadecenoyl-ACP + 0.255 UDP N acetyl D galactosamine C17H25N3O17P2 + 0.365 UDP-N-acetyl-D-glucosamine + 0.656 UDPgalactose => 0.068 Acyl carrier protein + 0.068 DTDP C10H13N2O11P2 + Lps c + 1.276 UDP C9H11N2O12P2  (cytosol)

65. 5-methyltetrahydropteroyltriglutamate methyltransferase (MHPGLUT2)
   S-Adenosyl-L-homocysteine + H+ + 5 Methyltetrahydropteroyltri L glutamate C25H36N8O12 => S-Adenosyl-L-methionine + Tetrahydropteroyltri L glutamate C24H34N8O12  (cytosol)

66. ABAH
   2-Octaprenyl-3-methyl-6-methoxy- 1,4-benzoquinol + S-Adenosyl-L-methionine <=> S-Adenosyl-L-homocysteine + H+ + Ubiquinone-8  (cytosol)
   Genes: ABAYE3834

67. Homocysteine S-methyltransferase (HCYSMT), EC 2.1.1, 2.1.1.10
   S-Adenosyl-L-methionine + L-Homocysteine => S-Adenosyl-L-homocysteine + H+ + L-Methionine  (cytosol)
   Genes: ABAYE2871